L-homoserine biosynthesis in an organism or community that the file does not name
Subsystem of filtered-Reactions.tbl (DriesClose/Validation-PaRMMoSaHN), a genome-scale metabolic model of an organism or community that the file does not name. It holds 3 reactions and 3 genes.

1. L-Homoserine:NAD+ oxidoreductase, EC 1.1.1.3
   H+ + NADH + L-Aspartate4-semialdehyde -> NAD + L-Homoserine  (cytosol)
   Genes: HFBJIN_08400

2. L-Homoserine:NADP+ oxidoreductase, EC 1.1.1.3
   H+ + NADPH + L-Aspartate4-semialdehyde -> NADP + L-Homoserine  (cytosol)
   Genes: HFBJIN_08400

3. L-Aspartate-4-semialdehyde:NADP+ oxidoreductase (phosphorylating), EC 1.2.1.11
   Phosphate + NADP + L-Aspartate4-semialdehyde <-> H+ + NADPH + 4-Phospho-L-aspartate  (cytosol)
   Genes: HFBJIN_02905 or HFBJIN_09285